alpha-Linolenic acid metabolism in Limosilactobacillus equigenerosi
Subsystem of Lactobacillus equigenerosi strain NRIC 0697 (Tjmoutinho/Lactobacillus), a genome-scale metabolic model of Limosilactobacillus equigenerosi. It holds 3 reactions and 1 gene.
The model file names no subsystems; reactions are grouped by the subsystem or pathway that their identifiers have in BiGG, VMH, KEGG or MetaCyc, so a group may be only a fragment of its pathway.

1. rxn07680, EC 1.1.1.211, 1.1.1.35
   NAD + 3-Hydroxy-OPC8-CoA <=> NADH + H+ + 3-Oxo-OPC8-CoA  (cytosol)
   Genes: 417373_._4_._peg_._789

2. rxn07688, EC 1.1.1.211, 1.1.1.35
   NAD + 3-Hydroxy-OPC4-CoA <=> NADH + H+ + 3-Oxo-OPC4-CoA  (cytosol)
   Genes: 417373_._4_._peg_._789

3. rxn07684, EC 1.1.1.211, 1.1.1.35
   NAD + 3-Hydroxy-OPC6-CoA <=> NADH + H+ + 3-Oxo-OPC6-CoA  (cytosol)
   Genes: 417373_._4_._peg_._789